# Degradation of flavonoids - Lactiplantibacillus plantarum ZJ316
KEGG pathway lpt00946
Organism: Lactiplantibacillus plantarum ZJ316 (Prokaryotes > Bacteria > Bacilli > Lactiplantibacillus)
Projected from a reference pathway through KEGG orthologs, so not all of it need apply to this organism.
Class: Metabolism > Biosynthesis of other secondary metabolites

Reactions
Rutin => Isoquercitrin. Rutin + H2O <=> Isoquercitrin + beta-L-Rhamnose (R13063, EC 3.2.1.40). Catalysed by alpha-L-rhamnosidase: zj316_1642, rhaB1 (zj316_0101), ram2 (zj316_0103).
Naringin => Naringenin 7-O-beta-D-glucoside. Naringin + H2O <=> Naringenin 7-O-beta-D-glucoside + beta-L-Rhamnose (R13064, EC 3.2.1.40). Catalysed by alpha-L-rhamnosidase: zj316_1642, rhaB1, ram2.
